model_updatedBiggDatabase (BioSystemsUM/bit-analysis): Reactions with no subsystem (part 7 of 8)
Organism: an organism or community that the file does not name
1009 reactions and 520 genes.

reaction | equation | compartment | EC | gene rule | PMID
CFAS160G__cytop: 2.0amet c+pg161 c→2.0ahcys c+cpg160 c+2.0h c | 2 amet c S-Adenosyl-L-methionine + pg161 c Phosphatidylglycerol (dihexadec-9-enoyl, n-C16:1) → cpg160 c Cyclopropane phosphatidylglycerol (dihexadec-9,10-cyclo-anoyl, n-C16:0 cyclo) + 2 ahcys c S-Adenosyl-L-homocysteine + 2 h c H+ | cytosol | 2.1.1.79 | NP_216809 | -
CFAS180G__cytop: 2.0amet c+pg181 c→2.0ahcys c+cpg180 c+2.0h c | pg181 c Phosphatidylglycerol (dioctadec-11-enoyl, n-C18:1) + 2 amet c S-Adenosyl-L-methionine → 2 ahcys c S-Adenosyl-L-homocysteine + 2 h c H+ + cpg180 c Cyclopropane phosphatidylglycerol (dioctadec-11,12-cyclo-anoyl, n-C18:0 cyclo) | cytosol | 2.1.1.79 | NP_216809 | -
DSCLCOCH__cytop: cobalt2 c+dscl c→2.0h c+copre2 c | cobalt2 c Co2+ + dscl c Dihydrosirohydrochlorin → 2 h c H+ + copre2 c Cobalt-precorrin-2 | cytosol | 4.99.1.3 | NP_215580 | -
TYRTRS__cytop: atp c+trnatyr c+tyr L c→amp c+ppi c+tyrtrna c | trnatyr c TRNA(Tyr) + tyr L c L-Tyrosine + atp c ATP C10H12N5O13P3 → amp c AMP C10H12N5O7P + tyrtrna c L-Tyrosyl-tRNA(Tyr) + ppi c Diphosphate | cytosol | 6.1.1.1 | NP_216866 | -
ILETRS__cytop: atp c+ile L c+trnaile c→amp c+iletrna c+ppi c | ile L c L-Isoleucine + trnaile c TRNA(Ile) + atp c ATP C10H12N5O13P3 → amp c AMP C10H12N5O7P + iletrna c L-Isoleucyl-tRNA(Ile) + ppi c Diphosphate | cytosol | 6.1.1.5 | NP_218336 | -
MCPST__cytop: cyan c+mercppyr c→h c+pyr c+tcynt c | cyan c Hydrogen cyanide + mercppyr c Mercaptopyruvate → h c H+ + tcynt c Thiocyanate + pyr c Pyruvate | cytosol | 2.8.1.2 | NP_214865 or NP_216717 or NP_215394 | -
4HTHRS__cytop: h2o c+phthr c→4hthr c+pi c | phthr c O-Phospho-4-hydroxy-L-threonine + h2o c H2O H2O → 4hthr c 4-Hydroxy-L-threonine + pi c Phosphate | cytosol | 4.2.3.1 | NP_217530 | -
4HTHRK__cytop: 4hthr c+atp c→adp c+h c+phthr c | 4hthr c 4-Hydroxy-L-threonine + atp c ATP C10H12N5O13P3 → adp c ADP C10H12N5O10P2 + h c H+ + phthr c O-Phospho-4-hydroxy-L-threonine | cytosol | - | NP_215755 | -
GLNTRAT__cytop: atp c+gln L c+h2o c+glutrna gln c→adp c+glntrna c+glu L c+h c+pi c | atp c ATP C10H12N5O13P3 + h2o c H2O H2O + gln L c L-Glutamine + glutrna gln c L-Glutamyl-tRNA(Gln) → pi c Phosphate + adp c ADP C10H12N5O10P2 + h c H+ + glu L c L-Glutamate + glntrna c L-Glutaminyl-tRNA(Gln) | cytosol | 6.3.5.7 | - | -
ASNS1__cytop: asp L c+atp c+gln L c+h2o c→amp c+asn L c+glu L c+h c+ppi c | asp L c L-Aspartate + atp c ATP C10H12N5O13P3 + h2o c H2O H2O + gln L c L-Glutamine → amp c AMP C10H12N5O7P + h c H+ + glu L c L-Glutamate + asn L c L-Asparagine + ppi c Diphosphate | cytosol | 6.3.5.4 | - | -
PS_asn__L_c__cytop: asn L c→h2o c+Asn X Ser Thr c | asn L c L-Asparagine → Asn X Ser Thr c Asn X Ser FSLASH Thr l + h2o c H2O H2O | cytosol | - | - | -
IG3PS__cytop: gln L c+prlp c→aicar c+eig3p c+glu L c+h c | prlp c 5-[(5-phospho-1-deoxyribulos-1-ylamino)methylideneamino]-1-(5-phosphoribosyl)imidazole-4-carboxamide + gln L c L-Glutamine → aicar c 5-Amino-1-(5-Phospho-D-ribosyl)imidazole-4-carboxamide + h c H+ + glu L c L-Glutamate + eig3p c D-erythro-1-(Imidazol-4-yl)glycerol 3-phosphate | cytosol | - | NP_218060 or NP_217263 or (NP_218060 and NP_217263 and NP_216882) or NP_216882 | -
IGPDH__cytop: eig3p c→h2o c+imacp c | eig3p c D-erythro-1-(Imidazol-4-yl)glycerol 3-phosphate → imacp c 3-(Imidazol-4-yl)-2-oxopropyl phosphate + h2o c H2O H2O | cytosol | 4.2.1.19 | NP_214596 | -
GLUPRT__cytop: gln L c+h2o c+prpp c→glu L c+ppi c+pram c | prpp c 5-Phospho-alpha-D-ribose 1-diphosphate + h2o c H2O H2O + gln L c L-Glutamine → glu L c L-Glutamate + ppi c Diphosphate + pram c 5-Phospho-beta-D-ribosylamine | cytosol | 2.4.2.14 | NP_218155 | -
CBPS__cytop: 2.0atp c+gln L c+h2o c+hco3 c→2.0adp c+cbp c+glu L c+2.0h c+pi c | 2 atp c ATP C10H12N5O13P3 + h2o c H2O H2O + hco3 c Bicarbonate + gln L c L-Glutamine → pi c Phosphate + 2 adp c ADP C10H12N5O10P2 + 2 h c H+ + glu L c L-Glutamate + cbp c Carbamoyl phosphate | cytosol | 6.3.5.5 | NP_215970 and NP_217399 | -
PSP_L__cytop: h2o c+pser L c→pi c+ser L c | pser L c O-Phospho-L-serine + h2o c H2O H2O → pi c Phosphate + ser L c L-Serine | cytosol | 3.1.3.3 | YP_007409620 | -
SERTRS2__cytop: atp c+ser L c+trnasecys c→amp c+ppi c+sertrna sec c | ser L c L-Serine + trnasecys c TRNA(SeCys) + atp c ATP C10H12N5O13P3 → amp c AMP C10H12N5O7P + ppi c Diphosphate + sertrna sec c L-Seryl-tRNA(Sec) | cytosol | 6.1.1.11 | YP_177813 | -
SERTRS__cytop: atp c+ser L c+trnaser c→amp c+ppi c+sertrna c | trnaser c TRNA(Ser) + ser L c L-Serine + atp c ATP C10H12N5O13P3 → amp c AMP C10H12N5O7P + sertrna c L-Seryl-tRNA(Ser) + ppi c Diphosphate | cytosol | 6.1.1.11 | YP_177813 | -
SERHL__cytop: ser L c→h2o c+2amac c | ser L c L-Serine → 2amac c 2-Aminoacrylate + h2o c H2O H2O | cytosol | 4.3.1.17 | NP_214912 | -
TRPS2__cytop: indole c+ser L c→h2o c+trp L c | indole c Indole + ser L c L-Serine → trp L c L-Tryptophan + h2o c H2O H2O | cytosol | 4.2.1.122, 4.2.1.20 | NP_214915 or (NP_214915 and NP_216762) | -
TRPTRS__cytop: atp c+trnatrp c+trp L c→amp c+ppi c+trptrna c | trp L c L-Tryptophan + atp c ATP C10H12N5O13P3 + trnatrp c TRNA(Trp) → amp c AMP C10H12N5O7P + ppi c Diphosphate + trptrna c L-Tryptophanyl-tRNA(Trp) | cytosol | 6.1.1.2 | NP_216295 | -
TRPS1__cytop: 3ig3p c+ser L c→g3p c+h2o c+trp L c | ser L c L-Serine + 3ig3p c C'-(3-Indolyl)-glycerol 3-phosphate → g3p c Glyceraldehyde 3-phosphate + trp L c L-Tryptophan + h2o c H2O H2O | cytosol | 4.2.1.20 | NP_214915 or NP_216762 or (NP_214915 and NP_216762) | -
SERD_L__cytop: ser L c→nh4 c+pyr c | ser L c L-Serine → pyr c Pyruvate + nh4 c Ammonium | cytosol | 4.3.1.15, 4.3.1.19, 4.3.1.17 | NP_214928 or NP_214912 | -
ACSERL__cytop: acser c+seln c→ac c+2.0h c+selcys c | acser c O-Acetyl-L-serine + seln c Selenide → ac c Acetate + 2 h c H+ + selcys c Selenocysteine | cytosol | 2.5.1.47 | NP_218272 or YP_177799 or NP_215697 | -
UDG4EP__cytop: dtdpglu c⇌dtdpgal c | dtdpglu c DTDPglucose ⇌ dtdpgal c Dtdp-galactose | cytosol | - | NP_215054 | -
HEXTT__cytop: ipdp c+hexdp c→ppi c+hepdp c | ipdp c Isopentenyl diphosphate + hexdp c All trans Hexaprenyl diphosphate C30H49O7P2 → ppi c Diphosphate + hepdp c All-trans-Heptaprenyl diphosphate | cytosol | - | - | -
GGTT__cytop: ipdp c+ggdp c→ppi c+pendp c | ggdp c Geranylgeranyl diphosphate C20H33O7P2 + ipdp c Isopentenyl diphosphate → ppi c Diphosphate + pendp c All trans Pentaprenyl diphosphate C25H41O7P2 | cytosol | 2.5.1.81 | - | -
UDCPDPS__cytop: frdp c+8.0ipdp c→8.0ppi c+udcpdp c | frdp c Farnesyl diphosphate + 8 ipdp c Isopentenyl diphosphate → 8 ppi c Diphosphate + udcpdp c Undecaprenyl diphosphate | cytosol | 2.5.1.31 | NP_217847 or NP_214978 | -
OCTDPS__cytop: frdp c+5.0ipdp c→octdp c+5.0ppi c | frdp c Farnesyl diphosphate + 5 ipdp c Isopentenyl diphosphate → 5 ppi c Diphosphate + octdp c All-trans-Octaprenyl diphosphate | cytosol | 2.5.1.90 | NP_217610 or NP_215341 or NP_216091 | -
PFK_3__cytop: atp c+s7p c→adp c+h c+s17bp c | s7p c Sedoheptulose 7-phosphate + atp c ATP C10H12N5O13P3 → adp c ADP C10H12N5O10P2 + h c H+ + s17bp c Sedoheptulose 1,7-bisphosphate | cytosol | 2.7.1.11 | NP_215315 | -
S7PI__cytop: s7p c→gmhep7p c | s7p c Sedoheptulose 7-phosphate → gmhep7p c D-Glycero-D-manno-heptose 7-phosphate | cytosol | 5.3.1.28 | NP_216391 | -
ECOAH2__cytop: 3hhcoa c⇌h2o c+hx2coa c | 3hhcoa c (S)-3-Hydroxyhexanoyl-CoA ⇌ hx2coa c Trans-Hex-2-enoyl-CoA + h2o c H2O H2O | cytosol | 4.2.1.17, 4.2.1.74 | YP_178004 | -
ECOAH6__cytop: 3htdcoa c⇌h2o c+td2coa c | 3htdcoa c (S)-3-Hydroxytetradecanoyl-CoA ⇌ td2coa c Trans-Tetradec-2-enoyl-CoA + h2o c H2O H2O | cytosol | 4.2.1.17, 4.2.1.74 | YP_178004 | -
CTECOAI6_copy1__cytop: tdecoa c⇌td2coa c | tdecoa c Tetradecenoyl-CoA (n-C14:1CoA) ⇌ td2coa c Trans-Tetradec-2-enoyl-CoA | cytosol | 5.3.3.8 | YP_178004 | -
ECOAH5__cytop: 3hddcoa c⇌dd2coa c+h2o c | 3hddcoa c (S)-3-Hydroxydodecanoyl-CoA ⇌ dd2coa c Trans-Dodec-2-enoyl-CoA + h2o c H2O H2O | cytosol | 4.2.1.17, 4.2.1.74 | YP_178004 | -
ICL__cytop: icit c→glx c+succ c | icit c Isocitrate → succ c Succinate + glx c Glyoxylate | cytosol | 4.1.3.1 | NP_215796 | -
CITL__cytop: cit c→ac c+oaa c | cit c Citrate → ac c Acetate + oaa c Oxaloacetate | cytosol | 4.1.3.6 | - | -
TRIACP__cytop: 5.0malACP c+10.0nadph c+propacp c→5.0ACP c+5.0co2 c+10.0nadp c+triacp c | 10 nadph c Nicotinamide adenine dinucleotide phosphate - reduced + 5 malACP c Malonyl-[acyl-carrier protein] + propacp c Propanoyl-ACP → 5 co2 c CO2 CO2 + 5 ACP c Acyl carrier protein + 10 nadp c Nicotinamide adenine dinucleotide phosphate + triacp c Tridecanoyl-ACP | cytosol | - | NP_216962 or NP_216660 or NP_215679 or YP_177665 or NP_216535 or NP_216808 or NP_218440 or NP_217818 or NP_217097 or NP_216493 or NP_217911 or NP_218265 or YP_177938 or NP_217226 or NP_215599 or NP_215662 or NP_215938 or NP_215955 or NP_218041 | -
HEPACP__cytop: 7.0malACP c+14.0nadph c+propacp c→7.0ACP c+7.0co2 c+14.0nadp c+hepacp c | 14 nadph c Nicotinamide adenine dinucleotide phosphate - reduced + 7 malACP c Malonyl-[acyl-carrier protein] + propacp c Propanoyl-ACP → 7 co2 c CO2 CO2 + 7 ACP c Acyl carrier protein + 14 nadp c Nicotinamide adenine dinucleotide phosphate + hepacp c Heptadecanoyl-ACP | cytosol | - | NP_216962 or NP_216660 or NP_215679 or YP_177665 or NP_216535 or NP_216808 or NP_218440 or NP_217818 or NP_217097 or NP_216493 or NP_217911 or NP_218265 or YP_177938 or NP_217226 or NP_215599 or NP_215662 or NP_215938 or NP_215955 or NP_218041 | -
UAG4E__cytop: uacgam c⇌uacgala c | uacgam c UDP-N-acetyl-D-glucosamine ⇌ uacgala_c_UDP N acetyl D galactosamine C17H25N3O17P2 | cytosol | 5.1.3.2, 5.1.3.7 | NP_216520 or YP_007410963 or NP_215054 or NP_217794 | -
GDOCBIK__cytop: adocbi c+gtp c→adocbip c+gdp c+h c | adocbi c Adenosyl cobinamide + gtp c GTP C10H12N5O14P3 → gdp c GDP C10H12N5O11P2 + h c H+ + adocbip c Adenosyl cobinamide phosphate | cytosol | - | YP_177730 | -
O16GLCT2__cytop: gfgaragund c+udpg c→h c+o16aund c+udp c | udpg c UDPglucose + gfgaragund c Galactofuranosyl-glucosyl-O-acetyl-rhamanosyl-N-acetylglucosamyl-undecaprenyl diphosphate → o16aund c O16 antigen undecaprenyl diphosphate + h c H+ + udp c UDP C9H11N2O12P2 | cytosol | - | - | -
UDPG4E__cytop: udpg c⇌udpgal c | udpg c UDPglucose ⇌ udpgal c UDPgalactose | cytosol | 5.1.3.2 | NP_216520 or YP_007410963 or NP_215054 | -
TRE6PS__cytop: g6p c+udpg c→h c+tre6p c+udp c | udpg c UDPglucose + g6p c D-Glucose 6-phosphate → h c H+ + tre6p c Alpha,alpha'-Trehalose 6-phosphate + udp c UDP C9H11N2O12P2 | cytosol | 2.4.1.15 | NP_215729 | -
TRE6PH__cytop: h2o c+tre6p c→g6p c+glc D c | tre6p c Alpha,alpha'-Trehalose 6-phosphate + h2o c H2O H2O → glc D c D-Glucose + g6p c D-Glucose 6-phosphate | cytosol | 3.2.1.122, 3.2.1.93 | NP_216925 or NP_217990 | -
PGMT__cytop: g1p c⇌g6p c | g1p c D-Glucose 1-phosphate ⇌ g6p c D-Glucose 6-phosphate | cytosol | 5.4.2.8, 5.4.2.5, 5.4.2.2 | NP_215404 or NP_217654 or NP_217856 or NP_217356 | -
G6PI__cytop: g6p c→g6p B c | g6p c D-Glucose 6-phosphate → g6p B c Beta D glucose 6 phosphate C6H11O9P | cytosol | 5.3.1.9, 5.1.3.15 | NP_216619 | -
PGSA160__cytop: cdpdhdecg c+glyc3p c→cmp c+h c+pgp160 c | cdpdhdecg c CDP-1,2-dihexadecanoylglycerol + glyc3p c Glycerol 3-phosphate → h c H+ + cmp c CMP C9H12N3O8P + pgp160 c Phosphatidylglycerophosphate (dihexadecanoyl, n-C16:0) | cytosol | 2.7.8.5 | NP_216779 or NP_215828 | -
G3PD5__cytop: glyc3p c+q8 c→dhap c+q8h2 c | glyc3p c Glycerol 3-phosphate + q8 c Ubiquinone-8 → q8h2 c Ubiquinol-8 + dhap c Dihydroxyacetone phosphate | cytosol | - | NP_218210 | -
PRISM_solar_exo__cytop: photonVis e→0.009126633453201photon298 c+0.107054407672067photon437 u+0.224061663093904photon438 u+0.133591526308582photon450 h+0.20967654865024photon490 s+0.17175215519119photon646 h+0.072897947189877photon673 u+0.084315507784363photon680 u | photonVis_e_Photon (380 to 750 nm, visible spectrum) [extracellular space] → 0.00912663 photon298_c_Photon (281 to 306 nm, UVB) [cytosol] + 0.0843155 photon680_u_Photon (662 to 691 nm, red) [thylakoid] + 0.224062 photon438_u_Photon (378 to 482 nm, violet/blue) [thylakoid] + 0.107054 photon437_u_Photon (406 to 454 nm, indigo/blue) [thylakoid] + 0.209677 photon490_s_Photon (451 to 526 nm, blue/green) [eyespot] + 0.171752 photon646_h_Photon (608 to 666 nm, orange/red) [chloroplast] + 0.072898 photon673_u_Photon (659 to 684 nm, red) [thylakoid] + 0.133592 photon450_h_Photon (417 to 472 nm, indigo/blue) [chloroplast] | several | - | - | -
CLPNH140pp__cytop: clpn140 p+h2o p→h p+pa140 p+pg140 p | clpn140 p Cardiolipin (tetratetradecanoyl, n-C14:0) + h2o p H2O H2O → pa140 p 1,2-ditetradecanoyl-sn-glycerol 3-phosphate + pg140 p Phosphatidylglycerol (ditetradecanoyl, n-C14:0) + h p H+ | periplasm | - | - | -
FEROpp__cytop: 4.0fe2 p+4.0h p+o2 p→4.0fe3 p+2.0h2o p | o2 p O2 O2 + 4 fe2 p Fe2+ mitochondria + 4 h p H+ → 4 fe3 p Iron (Fe3+) + 2 h2o p H2O H2O | periplasm | 1.16.3.1 | YP_177882 | -
CU1Opp__cytop: 4.0cu p+4.0h p+o2 p→4.0cu2 p+2.0h2o p | o2 p O2 O2 + 4 h p H+ + 4 cu p Cu+ → 4 cu2 p Copper + 2 h2o p H2O H2O | periplasm | - | YP_177882 | -
GAM__cytop: gln L h+h2o h→glu L h+nh4 h | gln L h L-Glutamine + h2o h H2O H2O → glu L h L-Glutamate + nh4 h Ammonium | chloroplast | 1.4.1.13, 1.4.7.1, 6.3.5.2, 6.3.5.5, 6.3.5.4, 3.5.1.38, 3.5.1.2, 4.3.3.6, 6.3.4.2 | - | -
GLUTRS_1__cytop: atp h+glu L h+trnaglu h→amp h+glutrna h+ppi h | glu L h L-Glutamate + trnaglu h TRNA (Glu) + atp h ATP C10H12N5O13P3 → glutrna h L-Glutamyl-tRNA(Glu) + amp h AMP C10H12N5O7P + ppi h Diphosphate | chloroplast | 6.1.1.17, 6.1.1.24 | - | -
GDH_nadp__cytop: glu L h+h2o h+nadp h⇌akg h+h h+nadph h+nh4 h | nadp h Nicotinamide adenine dinucleotide phosphate + glu L h L-Glutamate + h2o h H2O H2O ⇌ akg h 2-Oxoglutarate + h h H+ + nadph h Nicotinamide adenine dinucleotide phosphate - reduced + nh4 h Ammonium | chloroplast | 1.4.1.13, 1.4.1.3, 1.4.1.4 | - | -
ICDHhr__cytop: icit h+nadp h⇌akg h+co2 h+nadph h | nadp h Nicotinamide adenine dinucleotide phosphate + icit h Isocitrate ⇌ akg h 2-Oxoglutarate + nadph h Nicotinamide adenine dinucleotide phosphate - reduced + co2 h CO2 CO2 | chloroplast | 1.1.1.42 | - | -
PC2D__cytop: dscl h+h h+nadp h⇌nadph h+scl h | nadp h Nicotinamide adenine dinucleotide phosphate + h h H+ + dscl h Dihydrosirohydrochlorin ⇌ nadph h Nicotinamide adenine dinucleotide phosphate - reduced + scl h Sirohydrochlorin | chloroplast | - | - | -
CPP3O__cytop: cpppg3 h+6.0nadp h⇌cpp3 h+6.0nadph h | 6 nadp h Nicotinamide adenine dinucleotide phosphate + cpppg3 h Coproporphyrinogen III ⇌ 6 nadph h Nicotinamide adenine dinucleotide phosphate - reduced + cpp3_h_Coproporphyrin III | chloroplast | - | - | -
UPP3O__cytop: nadp h+uppg3 h⇌5.0h h+nadph h+upp3 h | nadp h Nicotinamide adenine dinucleotide phosphate + uppg3 h Uroporphyrinogen III ⇌ 5 h h H+ + nadph h Nicotinamide adenine dinucleotide phosphate - reduced + upp3_h_Uroporphyrin III | chloroplast | - | - | -
PHPHBDDMC__cytop: 3.0h h+phphbda h⇌mfor h+pyphphbda h | 3 h h H+ + phphbda_h_Pheophorbide a ⇌ mfor_h_Methyl formate + pyphphbda_h_Pyropheophorbide a | chloroplast | - | - | -
LLDHh__cytop: lac L h+nad h⇌h h+nadh h+pyr h | lac L h L-Lactate + nad h Nicotinamide adenine dinucleotide ⇌ nadh h Nicotinamide adenine dinucleotide - reduced + h h H+ + pyr h Pyruvate | chloroplast | 1.1.1.27 | - | -
CPP1O__cytop: cpppg1 h+nadp h⇌cpp1 h+5.0h h+nadph h | cpppg1 h Coproporphyrinogen I + nadp h Nicotinamide adenine dinucleotide phosphate ⇌ 5 h h H+ + nadph h Nicotinamide adenine dinucleotide phosphate - reduced + cpp1_h_Coproporphyrin I | chloroplast | - | - | -
UPP1R__cytop: nadph h+uppg1 h⇌7.0h h+nadp h+upp1 h | nadph h Nicotinamide adenine dinucleotide phosphate - reduced + uppg1 h Uroporphyrinogen I ⇌ nadp h Nicotinamide adenine dinucleotide phosphate + 7 h h H+ + upp1_h_Uroporphyrin I | chloroplast | - | - | -
GDH__cytop: glu L h+h2o h+nad h→akg h+h h+nadh h+nh4 h | glu L h L-Glutamate + nad h Nicotinamide adenine dinucleotide + h2o h H2O H2O → nadh h Nicotinamide adenine dinucleotide - reduced + akg h 2-Oxoglutarate + h h H+ + nh4 h Ammonium | chloroplast | 1.4.1.3, 1.4.1.4, 1.4.1.2 | - | -
PGPP1819Z160__cytop: h2o c+pgp1819Z160 c→2.0h c+pi c+pg1819Z160 c | h2o c H2O H2O + pgp1819Z160 c Phosphatidylglycerophosphate (1-(9Z)-octadecenoyl,2-hexadecanoyl, 18:1(9Z)/16:0) → pi c Phosphate + 2 h c H+ + pg1819Z160 c Phosphatidylglycerol (1-(9Z)-octadecenoyl,2-hexadecanoyl, 18:1(9Z)/16:0) | cytosol | - | - | -
B2ARAT5__cytop: 4hproara aragal gal g+udparab g→udp g+4hproara aragal galara g | udparab g UDP-L-arabinose + 4hproara aragal gal g Hyp(4-b1)Ara[(2-b1)Ara(2-a1)Gal](3-a1)Gal → 4hproara aragal galara g Hyp(4-b1)Ara[(2-b1)Ara(2-a1)Gal](3-a1)Gal(2-b1)Ara + udp g UDP C9H11N2O12P2 | golgi apparatus | - | - | -
PRISM_incandescent_60W__cytop: photonVis e→1.65224841134181e-05photon298 c+0.009993878664639photon437 u+0.024602315301096photon438 u+0.016276171066119photon450 h+0.053690960368068photon490 s+0.22991250033838photon646 h+0.12754084169748photon673 u+0.152917317912673photon680 u | photonVis_e_Photon (380 to 750 nm, visible spectrum) [extracellular space] → 1.65225e-05 photon298_c_Photon (281 to 306 nm, UVB) [cytosol] + 0.152917 photon680_u_Photon (662 to 691 nm, red) [thylakoid] + 0.0246023 photon438_u_Photon (378 to 482 nm, violet/blue) [thylakoid] + 0.00999388 photon437_u_Photon (406 to 454 nm, indigo/blue) [thylakoid] + 0.053691 photon490_s_Photon (451 to 526 nm, blue/green) [eyespot] + 0.229912 photon646_h_Photon (608 to 666 nm, orange/red) [chloroplast] + 0.127541 photon673_u_Photon (659 to 684 nm, red) [thylakoid] + 0.0162762 photon450_h_Photon (417 to 472 nm, indigo/blue) [chloroplast] | several | - | - | -
GGTP2__cytop: glu5pept c+smscys c→peptide c+gglusem c | glu5pept c 5-l-glutamyl-peptide + smscys c Se-methylselenocysteine → gglusem c Gamma-gamma-se-methylselenocysteine + peptide_c_TRNA charged with amino acids for peptide synthesis | cytosol | - | NP_216155 | -
L_LACD2__cytop: lac L c+q8 c→pyr c+q8h2 c | lac L c L-Lactate + q8 c Ubiquinone-8 → q8h2 c Ubiquinol-8 + pyr c Pyruvate | cytosol | 1.1.2.3 | NP_215698 or NP_218231 | -
LACZpp__cytop: h2o p+lcts p→gal p+glc D p | lcts p Lactose C12H22O11 + h2o p H2O H2O → gal p D-Galactose + glc D p D-Glucose | periplasm | 3.2.1.108, 3.2.1.23 | NP_216582 | -
PRISM_fluorescent_warm_18W__cytop: photonVis e→0.022608265086577photon298 c+0.152956409671983photon437 u+0.231224055045519photon438 u+0.152106146847886photon450 h+0.110377572989073photon490 s+0.159331959324159photon646 h+0.035127278057213photon673 u+0.03787199644559photon680 u | photonVis_e_Photon (380 to 750 nm, visible spectrum) [extracellular space] → 0.0226083 photon298_c_Photon (281 to 306 nm, UVB) [cytosol] + 0.037872 photon680_u_Photon (662 to 691 nm, red) [thylakoid] + 0.231224 photon438_u_Photon (378 to 482 nm, violet/blue) [thylakoid] + 0.152956 photon437_u_Photon (406 to 454 nm, indigo/blue) [thylakoid] + 0.110378 photon490_s_Photon (451 to 526 nm, blue/green) [eyespot] + 0.159332 photon646_h_Photon (608 to 666 nm, orange/red) [chloroplast] + 0.0351273 photon673_u_Photon (659 to 684 nm, red) [thylakoid] + 0.152106 photon450_h_Photon (417 to 472 nm, indigo/blue) [chloroplast] | several | - | - | -
ASPT__cytop: asp L c→fum c+nh4 c | asp L c L-Aspartate → fum c Fumarate + nh4 c Ammonium | cytosol | 4.3.1.1 | NP_218435 | -
SQDGATCA1819Z160__cytop: cacoa c+sqdg1819Z160 c→coa c+asqdca1819Z160 c | cacoa c Coniferonyl-coa + sqdg1819Z160 c Sulfoquinovosyldiacylglycerol (1-(9Z)-octadecenoyl,2-hexadecanoyl, 18:1(9Z)/16:0) → asqdca1819Z160 c 2'-O-all-cis-5,9,12,15-octadecatetraenoyl-sulfoquinovosyldiacylglycerol (2'-18:4(5,9,12,15)/18:1(9Z)/16:0) + coa c Coenzyme A | cytosol | - | - | -
MLDCP1Bpp__cytop: h2o p+murein4p4p p→ala D p+murein4p3p p | h2o p H2O H2O + murein4p4p p Two linked disacharide tetrapeptide murein units (uncrosslinked, middle of chain) → ala D p D-Alanine + murein4p3p p Two linked disacharide tetrapeptide and tripeptide murein units (uncrosslinked, middle of chain) | periplasm | 3.4.17.13 | - | -
MLDCP2Bpp__cytop: h2o p+murein4p3p p→ala D p+murein3p3p p | murein4p3p p Two linked disacharide tetrapeptide and tripeptide murein units (uncrosslinked, middle of chain) + h2o p H2O H2O → ala D p D-Alanine + murein3p3p p Two linked disacharide tripeptide murein units (uncrosslinked, middle of chain) | periplasm | 3.4.17.13 | - | -
HPT__cytop: hgentis h+phdp h→co2 h+2m6phol h+ppi h | phdp h Phytyl diphosphate + hgentis h Homogentisate C8H7O4 → co2 h CO2 CO2 + ppi h Diphosphate + 2m6phol h 2-Methyl-6-phytylquinol | chloroplast | 2.5.1.115 | - | -
G6MT1__cytop: 4hproaraara gal gal g+amet g→h g+4hproaraara gal megal g+ahcys g | 4hproaraara gal gal g Hyp(4-b1)Ara(2-b1)Ara[(2-a1)Gal](3-a1)Gal + amet g S-Adenosyl-L-methionine → h g H+ + 4hproaraara gal megal g Hyp(4-b1)Ara(2-b1)Ara[(2-a1)Gal](3-a1)MeGal + ahcys g S-Adenosyl-L-homocysteine | golgi apparatus | - | - | -
ASPTRS__cytop: asp L c+atp c+trnaasp c→amp c+asptrna c+ppi c | trnaasp c TRNA(Asp) + asp L c L-Aspartate + atp c ATP C10H12N5O13P3 → amp c AMP C10H12N5O7P + asptrna c L-Aspartyl-tRNA(Asp) + ppi c Diphosphate | cytosol | 6.1.1.12, 6.1.1.23 | YP_177783 | -
NTPP2__cytop: gtp c+h2o c→gmp c+h c+ppi c | h2o c H2O H2O + gtp c GTP C10H12N5O14P3 → h c H+ + gmp c GMP C10H12N5O8P + ppi c Diphosphate | cytosol | 3.6.1.8, 3.6.1.9 | NP_217084 | -
PRMICI__cytop: prfp c⇌prlp c | prfp c 1-(5-Phosphoribosyl)-5-[(5-phosphoribosylamino)methylideneamino]imidazole-4-carboxamide ⇌ prlp c 5-[(5-phospho-1-deoxyribulos-1-ylamino)methylideneamino]-1-(5-phosphoribosyl)imidazole-4-carboxamide | cytosol | 5.3.1.16 | NP_218060 or NP_216882 | -
URCN__cytop: h2o c+urcan c⇌4izp c | urcan c Urocanate C6H5N2O2 + h2o c H2O H2O → 4izp c 4-Imidazolone-5-propanoate | cytosol | 4.2.1.49 | - | - Closed in the default model.
APH161__cytop: h2o c+hdceap c→2.0h c+hdcea c+pi c | hdceap c Hexadecanoyl-phosphate (n-C16:1) + h2o c H2O H2O → pi c Phosphate + 2 h c H+ + hdcea c Hexadecenoate (n-C16:1) | cytosol | - | YP_177622 | -
ASPO1__cytop: asp L c+h2o c+o2 c→h2o2 c+nh4 c+oaa c | asp L c L-Aspartate + h2o c H2O H2O + o2 c O2 O2 → h2o2 c Hydrogen peroxide + oaa c Oxaloacetate + nh4 c Ammonium | cytosol | 1.4.3.16, 1.4.3.2 | NP_217238 or NP_217592 or NP_216767 or NP_217694 | -
PRISM_white_LED__cytop: photonVis e→0.000222203715307photon298 c+0.007117672622224photon437 u+0.045915569014989photon438 u+0.027352098019382photon450 h+0.151852714810135photon490 s+0.25680923332143photon646 h+0.07032130315189photon673 u+0.075315322428205photon680 u | photonVis_e_Photon (380 to 750 nm, visible spectrum) [extracellular space] → 0.000222204 photon298_c_Photon (281 to 306 nm, UVB) [cytosol] + 0.0753153 photon680_u_Photon (662 to 691 nm, red) [thylakoid] + 0.0459156 photon438_u_Photon (378 to 482 nm, violet/blue) [thylakoid] + 0.00711767 photon437_u_Photon (406 to 454 nm, indigo/blue) [thylakoid] + 0.151853 photon490_s_Photon (451 to 526 nm, blue/green) [eyespot] + 0.256809 photon646_h_Photon (608 to 666 nm, orange/red) [chloroplast] + 0.0703213 photon673_u_Photon (659 to 684 nm, red) [thylakoid] + 0.0273521 photon450_h_Photon (417 to 472 nm, indigo/blue) [chloroplast] | several | - | - | -
FACOAE100__cytop: dcacoa c+h2o c→coa c+dca c+h c | dcacoa c Decanoyl-CoA (n-C10:0CoA) + h2o c H2O H2O → h c H+ + dca c Decanoate (n-C10:0) + coa c Coenzyme A | cytosol | 3.1.2.2 | NP_217276 or YP_177694 | -
MAKI__cytop: man h⇌fru B h | man h D-Mannose ⇌ fru B h Beta-D-fructose | chloroplast | - | - | -
RNDR1b__cytop: adp c+grxrd c→dadp c+grxox c+h2o c | adp c ADP C10H12N5O10P2 + grxrd c Glutaredoxin (reduced) → grxox c Glutaredoxin (oxidized) + dadp c DADP C10H12N5O9P2 + h2o c H2O H2O | cytosol | - | - | -
UPP1S__cytop: hmbil h→h2o h+uppg1 h | hmbil h Hydroxymethylbilane → uppg1 h Uroporphyrinogen I + h2o h H2O H2O | chloroplast | - | - | -
CXHY__cytop: h u+o2 u+crpxan u+nadph u→h2o u+lut u+nadp u | crpxan u Alpha-Cryptoxanthin + o2 u O2 O2 + h u H+ + nadph u Nicotinamide adenine dinucleotide phosphate - reduced → lut u Lutein + h2o u H2O H2O + nadp u Nicotinamide adenine dinucleotide phosphate | thylakoid | 1.14.99.45 | - | -
LUTH__cytop: h u+o2 u+lut u+nadph u⇌h2o u+loroxan u+nadp u | lut u Lutein + o2 u O2 O2 + h u H+ + nadph u Nicotinamide adenine dinucleotide phosphate - reduced ⇌ h2o u H2O H2O + loroxan u Loroxanthin + nadp u Nicotinamide adenine dinucleotide phosphate | thylakoid | - | - | -
CPMPS__cytop: gtp c+h2o c→cpmp c+ppi c | h2o c H2O H2O + gtp c GTP C10H12N5O14P3 → ppi c Diphosphate + cpmp c Cyclic pyranopterin monophosphate | cytosol | 4.1.99.18 | NP_217834 and NP_216491 and NP_218021 and NP_218183 and NP_215962 | -
ATPB__cytop: atp c→adp c+pi c | atp c ATP C10H12N5O13P3 → pi c Phosphate + adp c ADP C10H12N5O10P2 | cytosol | - | NP_217543 | -
SQDGATCA18111Z160__cytop: cacoa c+sqdg18111Z160 c→coa c+asqdca18111Z160 c | cacoa c Coniferonyl-coa + sqdg18111Z160 c Sulfoquinovosyldiacylglycerol (1-(11Z)-octadecenoyl,2-hexadecanoyl, 18:1(11Z)/16:0) → asqdca18111Z160 c 2'-O-all-cis-5,9,12,15-octadecatetraenoyl-sulfoquinovosyldiacylglycerol (2'-18:4(5,9,12,15)/18:1(11Z)/16:0) + coa c Coenzyme A | cytosol | - | - | -
PAPA1819Z1819Z__cytop: h2o c+pa1819Z1819Z c→pi c+12dgr1819Z1819Z c | pa1819Z1819Z c 1,2-di-(9Z)-octadecenoyl-sn-glycerol 3-phosphate + h2o c H2O H2O → pi c Phosphate + 12dgr1819Z1819Z c 1,2-Diacyl-sn-glycerol (1,2-di-(9Z)-octadecenoyl, 18:1(9Z)/18:1(9Z)) | cytosol | - | - | -
PGPP18111Z160__cytop: h2o c+pgp18111Z160 c→2.0h c+pi c+pg18111Z160 c | pgp18111Z160 c Phosphatidylglycerophosphate (1-(11Z)-octadecenoyl,2-hexadecanoyl, 18:1(11Z)/16:0) + h2o c H2O H2O → pi c Phosphate + 2 h c H+ + pg18111Z160 c Phosphatidylglycerol (1-(11Z)-octadecenoyl,2-hexadecanoyl, 18:1(11Z)/16:0) | cytosol | - | - | -
SBPP3__cytop: h2o c+sphs1p c→pi c+sphings c | sphs1p c Sphingosine 1-phosphate + h2o c H2O H2O → pi c Phosphate + sphings c Sphingosine cytosol | cytosol | 3.1.3.4 | - | -
AMPTASEPG__cytop: h2o c+progly c→gly c+pro L c | progly c L-Prolinylglycine + h2o c H2O H2O → pro L c L-Proline + gly c Glycine | cytosol | - | NP_217785 | -
LNSTLS__cytop: Ssq23epx c→lanost c | Ssq23epx c S Squalene 2 3 epoxide C30H50O → lanost_c_Lanosterol C30H50O | cytosol | 5.4.99.7 | - | -
APH180__cytop: h2o c+ocdcap c→2.0h c+ocdca c+pi c | ocdcap c Octadecanoyl-phosphate (n-C18:0) + h2o c H2O H2O → pi c Phosphate + 2 h c H+ + ocdca c Octadecanoate (n-C18:0) | cytosol | - | YP_177622 | -
GALm__cytop: atp m+glu L m+nh4 m→adp m+h m+pi m+gln L m | glu L m L-Glutamate + nh4 m Ammonium + atp m ATP C10H12N5O13P3 → gln L m L-Glutamine + h m H+ + adp m ADP C10H12N5O10P2 + pi m Phosphate | mitochondria | 6.3.1.2 | - | -
ATAH__cytop: h2o m+h m+alltt m⇌urea m+urdglyc m | alltt m Allantoate + h2o m H2O H2O + h m H+ ⇌ urea m Urea CH4N2O + urdglyc m (-)-Ureidoglycolate | mitochondria | 3.5.3.4 | - | -
LDH_Lm__cytop: lac L m+nad m⇌h m+nadh m+pyr m | lac L m L-Lactate + nad m Nicotinamide adenine dinucleotide ⇌ pyr m Pyruvate + h m H+ + nadh m Nicotinamide adenine dinucleotide - reduced | mitochondria | 1.1.1.27 | - | -
PGPP1819Z160h__cytop: h2o h+pgp1819Z160 h→2.0h h+pg1819Z160 h+pi h | pgp1819Z160 h Phosphatidylglycerophosphate (1-(9Z)-octadecenoyl,2-hexadecanoyl, 18:1(9Z)/16:0) + h2o h H2O H2O → pi h Phosphate + 2 h h H+ + pg1819Z160 h Phosphatidylglycerol (1-(9Z)-octadecenoyl,2-hexadecanoyl, 18:1(9Z)/16:0) | chloroplast | - | - | -
CYTDH__cytop: cytd c+h2o c→csn c+rib D c | cytd c Cytidine + h2o c H2O H2O → rib D c D-Ribose + csn c Cytosine | cytosol | 3.2.2.3, 3.2.2.8 | NP_216438 | -
PMANM__cytop: man1p c⇌man6p c | man1p c D-Mannose 1-phosphate ⇌ man6p c D-Mannose 6-phosphate | cytosol | 5.4.2.8 | NP_215404 or NP_217356 | -
APH141__cytop: h2o c+ttdceap c→2.0h c+pi c+ttdcea c | ttdceap c Tetradecanoyl-phosphate (n-C14:1) + h2o c H2O H2O → pi c Phosphate + 2 h c H+ + ttdcea c Tetradecenoate (n-C14:1) | cytosol | - | YP_177622 | -
GALKr__cytop: atp c+gal c→adp c+gal1p c+h c | gal c D-Galactose + atp c ATP C10H12N5O13P3 → adp c ADP C10H12N5O10P2 + h c H+ + gal1p c Alpha-D-Galactose 1-phosphate | cytosol | 2.7.1.6 | NP_214687 | -
PRDPARh__cytop: gln L h+h2o h+prpp h→glu L h+2.0h h+ppi h+pram h | gln L h L-Glutamine + prpp h 5-Phospho-alpha-D-ribose 1-diphosphate + h2o h H2O H2O → 2 h h H+ + glu L h L-Glutamate + pram h 5-Phospho-beta-D-ribosylamine + ppi h Diphosphate | chloroplast | 2.4.2.14 | - | -
GTPCII__cytop: gtp c+3.0h2o c→for c+2.0h c+ppi c+25dhpp c | 3 h2o c H2O H2O + gtp c GTP C10H12N5O14P3 → for c Formate + 2 h c H+ + ppi c Diphosphate + 25dhpp c 2 5 Diamino 6 hydroxy 4 5 phosphoribosylamino pyrimidine C9H14N5O8P | cytosol | - | NP_215411 or NP_215917 | -
DHORD2__cytop: dhor S c+q8 c→orot c+q8h2 c | dhor S c (S)-Dihydroorotate + q8 c Ubiquinone-8 → q8h2 c Ubiquinol-8 + orot c Orotate C5H3N2O4 | cytosol | - | NP_216238 | -
SELCYSTL__cytop: h2o c+selcyst c→h c+nh4 c+pyr c+selhcys c | selcyst c Selenocystathionine + h2o c H2O H2O → selhcys c Selenohomocysteine + h c H+ + pyr c Pyruvate + nh4 c Ammonium | cytosol | 4.4.1.8 | NP_217866 or NP_217910 or NP_218225 | -
MI1PP__cytop: h2o c+mi1p D c→inost c+pi c | h2o c H2O H2O + mi1p D c 1D-myo-Inositol 1-phosphate → pi c Phosphate + inost c Myo-Inositol | cytosol | 3.1.3.25 | NP_215845 | -
FACOAE80__cytop: h2o c+occoa c→coa c+h c+octa c | occoa c Octanoyl-CoA (n-C8:0CoA) + h2o c H2O H2O → octa c Octanoate (n-C8:0) + h c H+ + coa c Coenzyme A | cytosol | - | NP_217276 or YP_177694 | -
FRUK__cytop: atp c+f1p c→adp c+fdp c+h c | f1p c D-Fructose 1-phosphate + atp c ATP C10H12N5O13P3 → adp c ADP C10H12N5O10P2 + h c H+ + fdp c D-Fructose 1,6-bisphosphate | cytosol | 2.7.1.56 | NP_216781 | -
FACOAE120__cytop: ddcacoa c+h2o c→coa c+ddca c+h c | ddcacoa c Dodecanoyl-CoA (n-C12:0CoA) + h2o c H2O H2O → h c H+ + ddca c Dodecanoate (n-C12:0) + coa c Coenzyme A | cytosol | 3.1.2.2 | NP_217276 or YP_177694 | -
SQDGATPA18111Z160__cytop: pacoa c+sqdg18111Z160 c→coa c+asqdpa18111Z160 c | sqdg18111Z160 c Sulfoquinovosyldiacylglycerol (1-(11Z)-octadecenoyl,2-hexadecanoyl, 18:1(11Z)/16:0) + pacoa c Pinolenyl-coa → asqdpa18111Z160 c 2'-O-all-cis-5,9,12-octadecatrienoyl-sulfoquinovosyldiacylglycerol (2'-18:3(5,9,12)/18:1(11Z)/16:0) + coa c Coenzyme A | cytosol | - | - | -
4PCPpp__cytop: LalaDgluMdapDala p+h2o p→LalaDgluMdap p+ala D p | LalaDgluMdapDala p L-alanine-D-glutamate-meso-2,6-diaminoheptanedioate-D-alanine + h2o p H2O H2O → ala D p D-Alanine + LalaDgluMdap p L-alanine-D-glutamate-meso-2,6-diaminoheptanedioate | periplasm | - | - | -
PGKm__cytop: adp m+13dpg m⇌atp m+3pg m | 13dpg m 3-Phospho-D-glyceroyl phosphate + adp m ADP C10H12N5O10P2 ⇌ 3pg m 3-Phospho-D-glycerate + atp m ATP C10H12N5O13P3 | mitochondria | 2.7.2.3 | - | -
CTECOAI8_copy2__cytop: odecoa c→od2coa c | odecoa c Octadecenoyl-CoA (n-C18:1CoA) → od2coa c Trans-Octadec-2-enoyl-CoA | cytosol | 5.3.3.8 | YP_178004 | -
VALTRS__cytop: atp c+trnaval c+val L c→amp c+ppi c+valtrna c | trnaval c TRNA(Val) + val L c L-Valine + atp c ATP C10H12N5O13P3 → amp c AMP C10H12N5O7P + valtrna c L-Valyl-tRNA(Val) + ppi c Diphosphate | cytosol | 6.1.1.9 | NP_217532 | -
CLPNH181pp__cytop: clpn181 p+h2o p→h p+pa181 p+pg181 p | clpn181 p Cardiolipin (tetraoctadec-11-enoyl, n-C18:1) + h2o p H2O H2O → pg181 p Phosphatidylglycerol (dioctadec-11-enoyl, n-C18:1) + pa181 p 1,2-dioctadec-11-enoyl-sn-glycerol 3-phosphate + h p H+ | periplasm | - | - | -
B5ARAT__cytop: 4hproaraaragal g+udparab g→udp g+4hproaraaragalara g | 4hproaraaragal g Hyp(4-b1)Ara(2-b1)Ara(2-a1)Gal + udparab g UDP-L-arabinose → 4hproaraaragalara g Hyp(4-b1)Ara(2-b1)Ara(2-a1)Gal(5-b1)Ara + udp g UDP C9H11N2O12P2 | golgi apparatus | - | - | -
A3MT__cytop: 4hproaraaragalara g+amet g→h g+4hproaraaragalmeara g+ahcys g | 4hproaraaragalara g Hyp(4-b1)Ara(2-b1)Ara(2-a1)Gal(5-b1)Ara + amet g S-Adenosyl-L-methionine → h g H+ + 4hproaraaragalmeara g Hyp(4-b1)Ara(2-b1)Ara(2-a1)Gal(5-b1)MeAra + ahcys g S-Adenosyl-L-homocysteine | golgi apparatus | - | - | -
PAPA1601819Z__cytop: h2o c+pa1601819Z c→pi c+12dgr1601819Z c | pa1601819Z c 1-hexadecanoyl,2-(9Z)-octadecenoyl-sn-glycerol 3-phosphate + h2o c H2O H2O → pi c Phosphate + 12dgr1601819Z c 1,2-Diacyl-sn-glycerol (1-hexadecanoyl,2-(9Z)-octadecenoyl, 16:0/18:1(9Z)) | cytosol | - | - | -
GUR1PPpp__cytop: glcur1p p+h2o p→glcur p+pi p | glcur1p p D-Glucuronate 1-phosphate + h2o p H2O H2O → glcur p D-Glucuronate + pi p Phosphate | periplasm | - | - | -
ATS__cytop: 5houdic m→co2 m+h m+alltn m | 5houdic m 5-Hydroxy-2-oxo-4-ureido-2,5-dihydro-1H-imidazole-5-carboxylate → alltn m Allantoin + h m H+ + co2 m CO2 CO2 | mitochondria | - | - | -
PAPA181_1__cytop: h2o c+pa18111Z18111Z c→pi c+12dgr18111Z18111Z c | h2o c H2O H2O + pa18111Z18111Z c 1-(11Z)-octadecenoyl,2-(11Z)-octadecenoyl-sn-glycerol 3-phosphate → pi c Phosphate + 12dgr18111Z18111Z c 1,2-Diacyl-sn-glycerol (1,2-di-(11Z)-octadecenoyl, 18:1(11Z)/18:1(11Z)) | cytosol | - | - | -
MCTP2App__cytop: murein5p5p5p p→2.0ala D p+murein5px4px4p p | murein5p5p5p p Three linked disacharide pentapeptide murein units (uncrosslinked, middle of chain) → 2 ala D p D-Alanine + murein5px4px4p p Three disacharide linked murein units (pentapeptide crosslinked tetrapeptide (A2pm->D-ala) tetrapeptide corsslinked tetrapeptide (A2pm->D-ala)) (middle of chain) | periplasm | - | NP_217351 | -
ACGAM1PPpp__cytop: acgam1p p+h2o p→acgam p+pi p | h2o p H2O H2O + acgam1p p N-Acetyl-D-glucosamine 1-phosphate → acgam p N-Acetyl-D-glucosamine + pi p Phosphate | periplasm | 3.1.3.10 | - | -
ACGAL1PPpp__cytop: acgal1p p+h2o p→acgal p+pi p | h2o p H2O H2O + acgal1p p N-Acetyl-D-galactosamine 1-phosphate → acgal p N-Acetyl-D-galactosamine + pi p Phosphate | periplasm | 3.1.3.10 | - | -
APH160__cytop: h2o c+hdcap c→2.0h c+hdca c+pi c | hdcap c Hexadecanoyl-phosphate (n-C16:0) + h2o c H2O H2O → pi c Phosphate + 2 h c H+ + hdca c Hexadecanoate (n-C16:0) | cytosol | - | YP_177622 | -
HEX4__cytop: atp c+man c→adp c+h c+man6p c | man c D-Mannose + atp c ATP C10H12N5O13P3 → adp c ADP C10H12N5O10P2 + h c H+ + man6p c D-Mannose 6-phosphate | cytosol | 2.7.1.1, 2.7.1.7 | - | -
TMTB__cytop: amet h+bvite h→ahcys h+avite1 h+h h | bvite h Beta-Tocopherol + amet h S-Adenosyl-L-methionine → h h H+ + ahcys h S-Adenosyl-L-homocysteine + avite1 h Alpha-Tocopherol | chloroplast | - | - | -
PRISM_growth_room__cytop: photonVis e→4.11265742135554e-05photon298 c+0.075412270199012photon437 u+0.117405566728347photon438 u+0.083033179648876photon450 h+0.094128322642746photon490 s+0.20332960252981photon646 h+0.05700259056653photon673 u+0.064307747854245photon680 u | photonVis_e_Photon (380 to 750 nm, visible spectrum) [extracellular space] → 4.11266e-05 photon298_c_Photon (281 to 306 nm, UVB) [cytosol] + 0.0643077 photon680_u_Photon (662 to 691 nm, red) [thylakoid] + 0.117406 photon438_u_Photon (378 to 482 nm, violet/blue) [thylakoid] + 0.0754123 photon437_u_Photon (406 to 454 nm, indigo/blue) [thylakoid] + 0.0941283 photon490_s_Photon (451 to 526 nm, blue/green) [eyespot] + 0.20333 photon646_h_Photon (608 to 666 nm, orange/red) [chloroplast] + 0.0570026 photon673_u_Photon (659 to 684 nm, red) [thylakoid] + 0.0830332 photon450_h_Photon (417 to 472 nm, indigo/blue) [chloroplast] | several | - | - | -
DHPS2__cytop: 4abz c+6hmhptpp c→dhpt c+ppi c | 6hmhptpp c 6-hydroxymethyl-dihydropterin pyrophosphate + 4abz c 4-Aminobenzoate → dhpt c Dihydropteroate + ppi c Diphosphate | cytosol | 2.5.1.15 | NP_216046 or NP_215370 | -
CLPNH141pp__cytop: clpn141 p+h2o p→h p+pa141 p+pg141 p | h2o p H2O H2O + clpn141 p Cardiolipin (tetratetradec-7-enoyl, n-C14:1) → pa141 p 1,2-ditetradec-7-enoyl-sn-glycerol 3-phosphate + h p H+ + pg141 p Phosphatidylglycerol (ditetradec-7-enoyl, n-C14:1) | periplasm | - | - | -
ADK1__cytop: amp c+atp c⇌2.0adp c | amp c AMP C10H12N5O7P + atp c ATP C10H12N5O13P3 ⇌ 2 adp c ADP C10H12N5O10P2 | cytosol | 2.7.4.3 | NP_216374 | -
DOLPMT2__cytop: doldpglcnacglcnacman manmanman manmanman c+dolmanp c→h c+dolp c+doldpglcnacglcnacman man man manman manmanman c | dolmanp c Dolichyl phosphate D mannose C21H38O9P + doldpglcnacglcnacman manmanman manmanman c PP-Dol(-a1)GlcNAc(4-b1)GlcNAc(4-b1)Man[(6-a1)Man(3-a1)Man(2-a1)Man](3-a1)Man(2-a1)Man(2-a1)Man → h c H+ + doldpglcnacglcnacman man man manman manmanman c PP-Dol(-a1)GlcNAc(4-b1)GlcNAc(4-b1)Man[(6-a1)Man[(6-a1)Man](3-a1)Man(2-a1)Man](3-a1)Man(2-a1)Man(2-a1)Man + dolp c Dolichol phosphate C15H27O4P | cytosol | - | - | -